# Galactose Degradation/Leloir Pathway (SMP0427503)

Organism: Rhizobium leguminosarum bv. viciae 3841
Category: Metabolite Pathway / Metabolic
Propagated by homology from SMP0000903

## Description
The degradation of galactose, also known as Leloir pathway, requires 3 main enzymes once Beta-D-galactose has been converted to galactose through an Aldose-1-epimerase. These are: galactokinase , galactose-1-phosphate uridylyltransferase and UDP-glucose 4-epimerase. Beta-D-galactose can be uptaken from the environment through a galactose proton symporter. It can also be produced by lactose degradation involving a lactose permease to uptake lactose from the environment and a beta-galactosidase to turn lactose into Beta-D-galactose. Galactose is degraded through the following process: Beta-D-galactose is introduced into the cytoplasm through a galactose proton symporter, or it can be synthesized from an alpha lactose that is introduced into the cytoplasm through a lactose permease. Alpha lactose interacts with water through a beta-galactosidase resulting in a beta-D-glucose and beta-D-galactose. Beta-D-galactose is isomerized into D-galactose. D-Galactose undergoes phosphorylation through a galactokinase, hence producing galactose 1 phosphate. On the other side of the pathway, a gluose-1-phosphate (product of the interaction of alpha-D-glucose 6-phosphate with a phosphoglucomutase resulting in a alpha-D-glucose-1-phosphate, an isomer of Glucose 1-phosphate, or an isomer of Beta-D-glucose 1-phosphate) interacts with UTP and a hydrogen ion in order to produce a uridine diphosphate glucose. This is followed by the interaction of galactose-1-phosphate with an established amount of uridine diphosphate glucose through a galactose-1-phosphate uridylyltransferase, which in turn output a glucose-1-phosphate and a uridine diphosphate galactose. The glucose -1-phosphate is transformed into a uridine diphosphate glucose through UTP--glucose-1-phosphate uridylyltransferase. The product, uridine diphosphate glucose, can undergo a reversible reaction in which it can be turned into uridine diphosphategalactose through an UDP-glucose 4-epimerase, and so the cycle can keep going as long as more lactose or galactose is imported into the cell.